A KEGG organism pathway
Organism: Methanosarcina sp. MTP4 (Prokaryotes > Archaea > Methanobacteriota > Methanosarcina)
Genes are placed on KEGG's reference pathway by orthology. The organism may not use every step.

## Reaction sequence 1 (genes listed for only part of it)
1. L-Glutamate => 4-Aminobutanoate. Reaction R00261. No gene is listed for this step.
2. 4-Aminobutanoate <=> Succinate semialdehyde. 4-Aminobutanoate + 2-Oxoglutarate <=> Succinate semialdehyde + L-Glutamate (R01648, EC 2.6.1.19). Catalysed by 4-aminobutyrate aminotransferase: MSMTP_1451.
3. Succinate semialdehyde => Succinate. Succinate semialdehyde + NAD+ + H2O <=> Succinate + NADH + H+ (R00713, EC 1.2.1.16). Catalysed by succinate-semialdehyde dehydrogenase / glutarate-semialdehyde dehydrogenase: MSMTP_2149. Alternatively: Succinate semialdehyde + NADP+ + H2O <=> Succinate + NADPH + H+ (R00714, EC 1.2.1.16, 1.2.1.79). Catalysed by succinate-semialdehyde dehydrogenase / glutarate-semialdehyde dehydrogenase: MSMTP_2149.

## Further reactions
  L-Glutamate <=> Ammonia + 2-Oxoglutarate. L-Glutamate + NAD+ + H2O <=> 2-Oxoglutarate + Ammonia + NADH + H+ (R00243, EC 1.4.1.3). Catalysed by glutamate dehydrogenase (NAD(P)+): MSMTP_2318, MSMTP_1507.
  L-Glutamate <=> Ammonia + 2-Oxoglutarate. L-Glutamate + NADP+ + H2O <=> 2-Oxoglutarate + Ammonia + NADPH + H+ (R00248, EC 1.4.1.13, 1.4.1.3). Catalysed by glutamate dehydrogenase (NAD(P)+): MSMTP_2318, MSMTP_1507; glutamate synthase (NADPH) small chain: MSMTP_0713.
  L-Glutamine + 2-Oxoglutarate => L-Glutamate. 2 L-Glutamate + NADP+ <=> L-Glutamine + 2-Oxoglutarate + NADPH + H+ (R00114, EC 1.4.1.13). Catalysed by glutamate synthase (NADPH) small chain: MSMTP_0713.
  L-Glutamate => L-Glutamine. ATP + L-Glutamate + Ammonia <=> ADP + Orthophosphate + L-Glutamine (R00253, EC 6.3.1.2). Catalysed by glutamine synthetase: MSMTP_0398, MSMTP_1854.
  L-Glutamine => Ammonia + L-Glutamate. L-Glutamine + H2O <=> L-Glutamate + Ammonia (R00256, EC 3.5.1.2, 6.3.5.5). Catalysed by carbamoyl-phosphate synthase large subunit: MSMTP_1433; carbamoyl-phosphate synthase small subunit: MSMTP_1434; phosphoribosylformylglycinamidine synthase subunit PurQ / glutaminase: MSMTP_1389.
  L-Glutamine => Carbamoyl phosphate. 2 ATP + L-Glutamine + HCO3- + H2O <=> 2 ADP + Orthophosphate + L-Glutamate + Carbamoyl phosphate (R00575, EC 6.3.5.5). Catalysed by carbamoyl-phosphate synthase large subunit: MSMTP_1433; carbamoyl-phosphate synthase small subunit: MSMTP_1434.
  L-Glutamine => D-Glucosamine 6-phosphate. L-Glutamine + D-Fructose 6-phosphate <=> L-Glutamate + D-Glucosamine 6-phosphate (R00768, EC 2.6.1.16). Catalysed by glutamine---fructose-6-phosphate transaminase (isomerizing): MSMTP_2239.
  L-Glutamine => 5-Phosphoribosylamine. 5-Phosphoribosylamine + Diphosphate + L-Glutamate <=> L-Glutamine + 5-Phospho-alpha-D-ribose 1-diphosphate + H2O (R01072, EC 2.4.2.14). Catalysed by amidophosphoribosyltransferase: MSMTP_2340.
  Pyruvate => L-Alanine. L-Alanine + NAD+ + H2O <=> Pyruvate + Ammonia + NADH + H+ (R00396, EC 1.4.1.1). Catalysed by alanine dehydrogenase: MSMTP_1222.
  L-Aspartate <=> Oxaloacetate. L-Aspartate + 2-Oxoglutarate <=> Oxaloacetate + L-Glutamate (R00355, EC 2.6.1.1). Catalysed by aspartate aminotransferase: MSMTP_1090, MSMTP_2179.
  L-Aspartate <=> L-Asparagine. ATP + L-Aspartate + L-Glutamine + H2O <=> AMP + Diphosphate + L-Asparagine + L-Glutamate (R00578, EC 6.3.5.4). Catalysed by asparagine synthase (glutamine-hydrolysing): MSMTP_1386.
  L-Aspartate => N6-(1,2-Dicarboxyethyl)-AMP. GTP + IMP + L-Aspartate <=> GDP + Orthophosphate + N6-(1,2-Dicarboxyethyl)-AMP (R01135, EC 6.3.4.4). Catalysed by adenylosuccinate synthase: MSMTP_0548.
  N6-(1,2-Dicarboxyethyl)-AMP => Fumarate. N6-(1,2-Dicarboxyethyl)-AMP <=> Fumarate + AMP (R01083, EC 4.3.2.2). Catalysed by adenylosuccinate lyase: MSMTP_0423.
  L-Aspartate => N-Carbamoyl-L-aspartate. Carbamoyl phosphate + L-Aspartate <=> Orthophosphate + N-Carbamoyl-L-aspartate (R01397, EC 2.1.3.2). Catalysed by aspartate carbamoyltransferase catalytic subunit: MSMTP_0199; aspartate carbamoyltransferase regulatory subunit: MSMTP_0198.
  L-Aspartate => N-(L-Arginino)succinate. ATP + L-Citrulline + L-Aspartate <=> AMP + Diphosphate + N-(L-Arginino)succinate (R01954, EC 6.3.4.5). Catalysed by argininosuccinate synthase: MSMTP_1432.
  N-(L-Arginino)succinate => Fumarate. N-(L-Arginino)succinate <=> Fumarate + L-Arginine (R01086, EC 4.3.2.1). Catalysed by argininosuccinate lyase: MSMTP_0797.

This pathway is Alanine, aspartate and glutamate metabolism - Methanosarcina sp. MTP4.
KEGG pathway metm00250
Class: Metabolism > Amino acid metabolism
